One subsystem of Faecalibacterium prausnitzii M21/2 (cgj-tang/MAMBO_MCMC_run), a genome-scale metabolic model of Faecalibacterium prausnitzii M21/2: 3 reactions and 5 genes.
The model file names no subsystems; reactions are grouped by the subsystem or pathway that their identifiers have in BiGG, VMH, KEGG or MetaCyc, so a group may be only a fragment of its pathway.

1. alanyl aminopeptidase (cys-gly), EC 3.4.11.1
   L-cysteinylglycine + H2O -> L-cysteine + Glycine  (cytosol)
   Genes: g.1374.peg.2238

2. 3',5'-bisphosphate nucleotidase, EC 3.1.3.7
   H2O + adenosine 3',5'-bismonophosphate(4-) -> AMP + phosphate  (cytosol)
   Genes: Unknown

3. cysteine synthase, EC 2.5.1.47
   O-Acetyl-L-serine + Hydrogen sulfide -> acetate + L-cysteine + H+  (cytosol)
   Genes: 411485.10.peg.110 or 411485.10.peg.1190 or 411485.10.peg.497

Genes: g.1374.peg.2238, Unknown, 411485.10.peg.110, 411485.10.peg.1190, 411485.10.peg.497

Subsystem: Cysteine Metabolism